Pathway: Oxidative phosphorylation - Halobacterium sp. GSL-19
KEGG pathway hags00190
Organism: Halobacterium sp. GSL-19 (Prokaryotes > Archaea > Methanobacteriota > Halobacterium)
Genes are placed on KEGG's reference pathway by orthology. The organism may not use every step.
Class: Metabolism > Energy metabolism

Reactions
- Succinate + Quinone => Fumarate + Hydroquinone. Quinone + Succinate <=> Hydroquinone + Fumarate (R02164, EC 1.3.5.1). Catalysed by succinate dehydrogenase flavoprotein subunit: JT689_06650; succinate dehydrogenase iron-sulfur subunit: JT689_06655; succinate dehydrogenase cytochrome b subunit: sdhC (JT689_06665); succinate dehydrogenase membrane anchor subunit: JT689_06660.
- Ubiquinone + NADH + H+ => Ubiquinol + NAD+. Ubiquinone + NADH + H+ + 4 H+ <=> Ubiquinol + NAD+ + 4 H+ (R11945, EC 7.1.1.2). Catalysed by NADH-quinone oxidoreductase subunit A: JT689_03925; NADH-quinone oxidoreductase subunit B: JT689_03930; NADH-quinone oxidoreductase subunit H: JT689_03940; NADH-quinone oxidoreductase subunit I: JT689_03945; NADH-quinone oxidoreductase subunit J: JT689_03950, JT689_03955; NADH-quinone oxidoreductase subunit K: nuoK (JT689_03960); NADH-quinone oxidoreductase subunit L: nuoL (JT689_03965); NADH-quinone oxidoreductase subunit M: JT689_03970; NADH-quinone oxidoreductase subunit N: JT689_03975; NADH-quinone oxidoreductase subunit C/D: JT689_03935.

Other genes on the map
- JT689_04925: NAD(P)/FAD-dependent oxidoreductase [K03885; EC 1.6.5.9]
- cyoE (JT689_04040): protoheme IX farnesyltransferase [K02257; EC 2.5.1.141]
- JT689_04025: heme-copper oxidase subunit III [K02276; EC 7.1.1.9]
- ctaD (JT689_04010): cytochrome c oxidase subunit I [K02274; EC 7.1.1.9]
- JT689_10205: b(o/a)3-type cytochrome-c oxidase subunit 1 [K02274; EC 7.1.1.9]
- coxB (JT689_04035): cytochrome c oxidase subunit II [K02275; EC 7.1.1.9]
- JT689_10210: cytochrome c oxidase subunit II [K02275; EC 7.1.1.9]
- JT689_07895: heme A synthase [K02259; EC 1.17.99.9]
- JT689_00990: cytochrome ubiquinol oxidase subunit I [K00425; EC 7.1.1.7]
- JT689_00995: cytochrome d ubiquinol oxidase subunit II [K00426; EC 7.1.1.7]
- JT689_09955: ATP synthase subunit A [K02117; EC 7.1.2.2, 7.2.2.1]
- JT689_09950: ATP synthase subunit B [K02118]
- JT689_09965: V-type ATP synthase subunit C [K02119]
- JT689_09930: V-type ATP synthase subunit D [K02120]
- JT689_09970: V-type ATP synthase subunit E [K02121]
- JT689_09960: V-type ATP synthase subunit F [K02122]
- ahaH (JT689_09985): ATP synthase archaeal subunit H [K02107]
- JT689_09980: V-type ATP synthase subunit I [K02123]
- JT689_09975: F0F1 ATP synthase subunit C [K02124]
- JT689_02455: inorganic diphosphatase [K01507; EC 3.6.1.1]

Modules complete in this genome
- Succinate dehydrogenase, prokaryotes (M00149)
- Cytochrome c oxidase, prokaryotes (M00155)
- V/A-type ATPase, prokaryotes (M00159)
